Pathway: DNA replication - Rhizobium sp. SL42
KEGG pathway rhiu03030
Organism: Rhizobium sp. SL42 (Prokaryotes > Bacteria > Alphaproteobacteria > Rhizobium)
Derived from the reference map by orthology, which does not show that the pathway is active here.
Only part of this genome's gene assignments is listed here.
Class: Genetic Information Processing > Replication and repair

Genes
polA (IM739_03590): DNA polymerase I [K02335; EC 2.7.7.7]
dnaE (IM739_10365): DNA polymerase III subunit alpha [K02337; EC 2.7.7.7]
rnhA (IM739_07770): ribonuclease HI [K03469; EC 3.1.26.4]
